AGORA2 Bifidobacterium asteroides Hma3: genome-scale metabolic model of Bifidobacterium asteroides Hma3 (version 2.01)
AGORA2 reconstructs the metabolism of human-associated microbes: drafts from KBase/ModelSEED refined with the DEMETER pipeline (Heinken et al. 2023, PMID 36658342).

The model has 919 reactions, 881 metabolites and 508 genes. Metabolites by compartment: cytosol 769, extracellular space 112.

Subsystems (reactions, genes):
- Transport, extracellular: 121, 60
- Exchange/demand reaction: 120, 101
- Glycerophospholipid metabolism: 117, 10
- Fatty acid synthesis: 83, 6
- Cell wall biosynthesis: 47, 16
- Nucleotide interconversion: 34, 26
- Valine, leucine, and isoleucine metabolism: 20, 13
- Pentose phosphate pathway: 20, 18
- Peptide metabolism: 18, 2
- Glycolysis/gluconeogenesis: 17, 22
- Starch and sucrose metabolism: 16, 16
- Pyruvate metabolism: 15, 15
- Terpenoid backbone biosynthesis: 14, 9
- Citric acid cycle: 13, 6
- Ubiquinone and other terpenoid-quinone biosynthesis: 13, 0
- Aminosugar metabolism: 12, 10
- Glycine, serine, alanine, and threonine metabolism: 12, 12
- Methionine and cysteine metabolism: 11, 10
- Folate metabolism: 11, 7
- Purine synthesis: 11, 10
- Reactions with no subsystem: 11, 12
- Inositol phosphate metabolism: 10, 9
- Arginine and proline metabolism: 10, 9
- Pentose and glucuronate interconversions: 10, 10
- Histidine metabolism: 10, 11
- Phenylalanine metabolism: 10, 10
- NAD metabolism: 10, 8
- Pyrimidine synthesis: 9, 15
- Fructose and mannose metabolism: 8, 8
- CoA synthesis: 7, 5
- Vitamin B6 metabolism: 6, 3
- Vitamin B12 metabolism: 6, 0
- Tryptophan metabolism: 6, 5
- Plant polysaccharide degradation: 6, 8
- Galactose metabolism: 6, 13
- Urea cycle: 5, 3
- Alanine and aspartate metabolism: 5, 5
- Butanoate metabolism: 5, 4
- Lysine metabolism: 5, 4
- Glutamate metabolism: 5, 7
- Propanoate metabolism: 4, 6
- Nucleotide salvage pathway: 4, 3
- Vitamin B2 metabolism: 4, 4
- Purine catabolism: 3, 9
- Cholesterol metabolism: 3, 2
- Tyrosine metabolism: 3, 5
- ROS detoxification: 3, 3
- Unassigned: 3, 2
- Glutathione metabolism: 2, 2
- Heme synthesis: 2, 2
- Glyoxylate and dicarboxylate metabolism: 2, 2
- Biotin metabolism: 1, 1
- Benzoate degradation: 1, 2
- Pyrimidine catabolism: 1, 1
- Lipopolysaccharide biosynthesis: 1, 1
- tRNA Charging: 1, 1
- Oxidative phosphorylation: 1, 1
- Lipoate metabolism: 1, 1
- Nucleotide sugar metabolism: 1, 1
- Thiamine metabolism: 1, 1
- Others: 1, 1
- Sulfur metabolism: 1, 1